Arginine and proline metabolism in an organism or community that the file does not name
Subsystem of E. coli iJR904 (bioasp/meneco-pp), a genome-scale metabolic model of an organism or community that the file does not name. It holds 28 reactions.
The model file names no subsystems; reactions are grouped by the subsystem or pathway that their identifiers have in BiGG, VMH, KEGG or MetaCyc, so a group may be only a fragment of its pathway.

1. Acetylornithine transaminase (ACOTA), EC 2.6.1.11
   N2-Acetyl-L-ornithine + 2-Oxoglutarate <=> glu-L + N-Acetyl-L-glutamate 5-semialdehyde  (cytosol)

2. N-acetylglutamate synthase (ACGS), EC 2.3.1.1
   Acetyl-CoA + glu-L => H+ + N-Acetyl-L-glutamate + CoA  (cytosol)

3. Acetylglutamate kinase (ACGK), EC 2.7.2.8
   N-Acetyl-L-glutamate + ATP C10H12N5O13P3 => ADP C10H12N5O10P2 + N-Acetyl-L-glutamyl 5-phosphate  (cytosol)

4. ADMDCr
   S-Adenosyl-L-methionine + H+ <=> CO2 + S-Adenosylmethioninamine  (cytosol)

5. 2,3-diketo-5-methylthio-1-phosphopentane degradation reaction (DKMPPD)
   2,3-diketo-5-methylthio-1-phosphopentane + H2O + O2 => 2 H+ + 2-keto-4-methylthiobutyrate + Phosphate + Formate  (cytosol)

6. 2 3 diketo 5 methylthio 1 phosphopentane degradation reaction (DKMPPD2)
   2,3-diketo-5-methylthio-1-phosphopentane + 3 H2O => 6 H+ + 2-keto-4-methylthiobutyrate + Phosphate + Formate  (cytosol)

7. Glutamate-5-semialdehyde dehydrogenase (G5SD), EC 1.2.1.41
   L-Glutamate 5-phosphate + H+ + NADPH => L-Glutamate 5-semialdehyde + NADP+ + Phosphate  (cytosol)

8. Methylthioadenosine nucleosidase (MTAN), EC 3.2.2.16, 3.2.2.9
   5-Methylthioadenosine + H2O => Adenine + 5-Methylthio-D-ribose  (cytosol)

9. 5-methylthioribose kinase (MTRK), EC 2.7.1.100
   5-Methylthio-D-ribose + ATP C10H12N5O13P3 => ADP C10H12N5O10P2 + H+ + 5-Methylthio-5-deoxy-D-ribose 1-phosphate  (cytosol)

10. 5-methylthioribose-1-phosphate isomerase (MTRI), EC 5.3.1.23
   5-Methylthio-5-deoxy-D-ribose 1-phosphate <=> 5-Methylthio-5-deoxy-D-ribulose 1-phosphate  (cytosol)

11. Ornithine carbamoyltransferase (OCBT), EC 2.1.3.3
   Carbamoyl phosphate + Ornithine <=> H+ + citr-L + Phosphate  (cytosol)

12. Argininosuccinate synthase (ARGSS), EC 6.3.4.5
   asp-L + ATP C10H12N5O13P3 + citr-L => H+ + Diphosphate + N(omega)-(L-Arginino)succinate + AMP C10H12N5O7P  (cytosol)

13. Argininosuccinate lyase (ARGSL), EC 4.3.2.1
   N(omega)-(L-Arginino)succinate <=> arg-L + Fumarate  (cytosol)

14. Arginine succinyltransferase (AST), EC 2.3.1.109
   arg-L + Succinyl-CoA => N2-Succinyl-L-arginine + H+ + CoA  (cytosol)

15. Succinylarginine dihydrolase (SADH), EC 3.5.3.23
   2 H2O + 2 H+ + N2-Succinyl-L-arginine => N2-Succinyl-L-ornithine + CO2 + 2 Ammonium  (cytosol)

16. Ornithine Decarboxylase (ORNDC), EC 4.1.1.17
   H+ + Ornithine => Putrescine + CO2  (cytosol)

17. Putrescine Transaminase (PTRCTA), EC 2.6.1.29, 2.6.1.82
   2-Oxoglutarate + Putrescine => glu-L + 4-Aminobutanal  (cytosol)

18. Aminobutyraldehyde dehydrogenase (ABUTD), EC 1.2.1.-, 1.2.1.19, 1.2.1.3
   4-Aminobutanal + H2O + NAD+ => 2 H+ + 4-Aminobutanoate + NADH  (cytosol)

19. 4-aminobutyrate transaminase (ABTA), EC 2.6.1.19
   4-Aminobutanoate + 2-Oxoglutarate => glu-L + Succinic semialdehyde  (cytosol)

20. Succinate-semialdehyde dehydrogenase (NADP) (SSALy), EC 1.2.1.16, 1.2.1.79
   H2O + NADP+ + Succinic semialdehyde => Succinate + 2 H+ + NADPH  (cytosol)

21. Ornithine transaminase (ORNTA), EC 2.6.1.13
   2-Oxoglutarate + Ornithine => L-Glutamate 5-semialdehyde + glu-L  (cytosol)

22. Succinylglutamate desuccinylase (SGDS), EC 3.5.1.96
   H2O + N2-Succinyl-L-glutamate => Succinate + glu-L  (cytosol)

23. Glutathionylspermidine amidase (GSPMDA), EC 3.5.1.-, 3.5.1.78
   Glutathionylspermidine + H2O => Reduced glutathione + Spermidine  (cytosol)

24. Glutathionylspermidine synthetase (GSPMDS), EC 6.3.1.8, 6.3.1.9
   ATP C10H12N5O13P3 + Reduced glutathione + Spermidine => ADP C10H12N5O10P2 + H+ + Glutathionylspermidine + Phosphate  (cytosol)

25. Spermidine acetyltransferase (N8) (SPMDAT2), EC 2.3.1.57, 2.6.1.29
   Acetyl-CoA + Spermidine => H+ + N8-Acetylspermidine + CoA  (cytosol)

26. 1-pyrroline-5-carboxylate dehydrogenase (P5CD), EC 1.2.1.88, 1.5.1.12
   1-Pyrroline-5-carboxylate + 2 H2O + NAD+ => H+ + glu-L + NADH  (cytosol)

27. Pyrroline-5-carboxylate reductase (P5CR), EC 1.5.1.2
   1-Pyrroline-5-carboxylate + 2 H+ + NADPH => pro-L + NADP+  (cytosol)

28. Proline dehydrogenase (PROD2), EC 1.5.-.-, 1.5.99.8
   FAD + pro-L => H+ + FADH2 + 1-Pyrroline-5-carboxylate  (cytosol)